Drug metabolism - other enzymes in Firmicutes bacterium CAG:145 (metagenomic species pangenome msp_0315)
Subsystem of Gut microbiome atlas model msp_0315, a genome-scale metabolic model of Firmicutes bacterium CAG:145 (metagenomic species pangenome msp_0315). It holds 13 reactions.
The model file names no subsystems; reactions are grouped by the subsystem or pathway that their identifiers have in BiGG, VMH, KEGG or MetaCyc, so a group may be only a fragment of its pathway.

- NH3 + Doxifluridine => H2O + H+ + 5'-Deoxy-5-fluorocytidine in the cytosol. 5'-deoxy-5-fluorocytidine aminohydrolase (EC 3.5.4.5), no gene assigned.
- Phosphate + H+ + Doxifluridine <=> 5-FU + 5-Deoxyribose-1-phosphate in the cytosol. 5'-deoxy-5-fluorouridine:phosphate deoxy-alpha-D-ribosyltransferase (EC 2.4.2.4), no gene assigned.
- Ribose 1-phosphate + 5-FU <=> Phosphate + H+ + 5-Fluorouridine in the cytosol. 5-fluorouridine:phosphate alpha-D-ribosyltransferase (EC 2.4.2.3), no gene assigned.
- ATP + 5-Fluorouridine <=> ADP + 5-Fluorouridine monophosphate in the cytosol. ATP:5-fluorouridine 5'-phosphotransferase (EC 2.7.1.48), no gene assigned.
- deoxyribose-1-phosphate + 5-FU <=> Phosphate + H+ + Floxuridine in the cytosol. 5-fluorodeoxyuridine:phosphate deoxy-alpha-D-ribosyltransferase (EC 2.4.2.4), no gene assigned.
- ATP + Floxuridine => ADP + 5-Fluorodeoxyuridine monophosphate in the cytosol. ATP:5-fluorodeoxyuridine 5'-phosphotransferase (EC 2.7.1.21), no gene assigned.
- PRPP + 5-FU => PPi + 5-Fluorouridine monophosphate in the cytosol. 5-fluorouridine monophosphate:diphosphate (EC 2.4.2.10), no gene assigned.
- H2O + 5-Fluorodihydrouracil => H+ + 2-Fluoro-3-ureidopropionic acid in the cytosol. 5,6-dihydro-5-fluorouracil amidohydrolase (EC 3.5.2.2), no gene assigned.
- PRPP + Mercaptopurine <=> PPi + 6-Thioinosine 5'-monophosphate in the cytosol. 6-thioinosine 5'-monophosphate:diphosphate (EC 2.4.2.8), no gene assigned.
- H2O + NAD + 6-Thioinosine 5'-monophosphate <=> NADH + H+ + 6-Thioxanthine 5'-monophosphate in the cytosol. 6-thioinosine 5'-monophosphate:NAD+ oxidoreductase (EC 1.1.1.205), no gene assigned.
- PRPP + 6-Methylmercaptopurine => PPi + 6-Methylthioinosine-5'-monophosphate in the cytosol. 6-methylthiopurine 5'-monophosphate ribonucleotide:diphosphate (EC 2.4.2.8), no gene assigned.
- PRPP + Thioguanine <=> PPi + 6-Thioguanosine monophosphate in the cytosol. 6-thioguanosine monophosphate:diphosphate (EC 2.4.2.8), no gene assigned.
- PPi + AMP + L-Glutamate + H+ + 6-Thioguanosine monophosphate => H2O + ATP + L-Glutamine + 6-Thioxanthine 5'-monophosphate in the cytosol. 6-thioxanthine 5'-monophosphate:L-glutamine amido-ligase (EC 6.3.5.2), no gene assigned.